Ubiquinone and other terpenoid-quinone biosynthesis - Corynebacterium pseudotuberculosis P54B96
KEGG pathway cpp00130
Organism: Corynebacterium pseudotuberculosis P54B96 (Prokaryotes > Bacteria > Actinomycetota > Corynebacterium)
Projected from a reference pathway through KEGG orthologs, so not all of it need apply to this organism.
Class: Metabolism > Metabolism of cofactors and vitamins

Ubiquinone (UQ), also called coenzyme Q, and plastoquinone (PQ) are electron carriers in oxidative phosphorylation and photosynthesis, respectively. The quinoid nucleus of ubiquinone is derived from the shikimate pathway; 4-hydroxybenzoate is directly formed from chorismate in bacteria, while it can be formed from either chorismate or tyrosine in yeast. The following biosynthesis of terpenoid moiety involves reactions of prenylation, decarboxylation, and three hydroxylations alternating with three methylations. The order of these reactions are somewhat different between bacteria and yeast. Phylloquinone (vitamin K1), menaquinone (vitamin K2), and tocopherol (vitamin E) are fat-soluble vitamins. Phylloquinone is a compound present in all photosynthetic plants serving as a cofactor for photosystem I-mediated electron transport. Menaquinone is an obligatory component of the electron-transfer pathway in bacteria.

## Menaquinone biosynthesis, chorismate (+ polyprenyl-PP) => menaquinol (module M00116, partly present)
(1) Chorismate <=> Isochorismate (R01717, EC 5.4.4.2). Catalysed by isochorismate synthase: menF (CpP54B96_0914).
(2) Isochorismate => 2-Succinyl-5-enolpyruvyl-6-hydroxy-3-cyclohexene-1-carboxylate. Isochorismate + 2-Oxoglutarate <=> 2-Succinyl-5-enolpyruvyl-6-hydroxy-3-cyclohexene-1-carboxylate + CO2 (R08165, EC 2.2.1.9). Catalysed by 2-succinyl-5-enolpyruvyl-6-hydroxy-3-cyclohexene-1-carboxylate synthase: menD (CpP54B96_0302).
(3) 2-Succinyl-5-enolpyruvyl-6-hydroxy-3-cyclohexene-1-carboxylate => (1R,6R)-6-Hydroxy-2-succinylcyclohexa-2,4-diene-1-carboxylate. Reaction R08166. No gene is listed for this step.
(4) (1R,6R)-6-Hydroxy-2-succinylcyclohexa-2,4-diene-1-carboxylate => 2-Succinylbenzoate. 2-Succinylbenzoate + H2O <=> (1R,6R)-6-Hydroxy-2-succinylcyclohexa-2,4-diene-1-carboxylate (R04031, EC 4.2.1.113). Catalysed by o-succinylbenzoate synthase: menC (CpP54B96_0301).
(5) 2-Succinylbenzoate => 2-Succinylbenzoyl-CoA. ATP + 2-Succinylbenzoate + CoA <=> AMP + Diphosphate + 2-Succinylbenzoyl-CoA (R04030, EC 6.2.1.26). Catalysed by o-succinylbenzoate---CoA ligase: menE (CpP54B96_0298).
(6) 2-Succinylbenzoyl-CoA <=> 1,4-Dihydroxy-2-naphthoyl-CoA. 2-Succinylbenzoyl-CoA <=> 1,4-Dihydroxy-2-naphthoyl-CoA + H2O (R07263, EC 4.1.3.36). Catalysed by naphthoate synthase: menB (CpP54B96_0299).
(7) 1,4-Dihydroxy-2-naphthoyl-CoA => 1,4-Dihydroxy-2-naphthoate. 1,4-Dihydroxy-2-naphthoyl-CoA + H2O <=> 1,4-Dihydroxy-2-naphthoate + CoA (R07262, EC 3.1.2.28). Catalysed by 1,4-dihydroxy-2-naphthoyl-CoA hydrolase: CpP54B96_1025.
(8) 1,4-Dihydroxy-2-naphthoate + all-trans-Polyprenyl diphosphate => Demethylmenaquinol. all-trans-Polyprenyl diphosphate + 1,4-Dihydroxy-2-naphthoate <=> Demethylmenaquinol + Diphosphate + CO2 (R10757, EC 2.5.1.74). Catalysed by 1,4-dihydroxy-2-naphthoate polyprenyltransferase: menA (CpP54B96_0297).
(9) Demethylmenaquinol => Menaquinol. Demethylmenaquinol + S-Adenosyl-L-methionine <=> Menaquinol + S-Adenosyl-L-homocysteine (R09736, EC 2.1.1.163). Catalysed by demethylmenaquinone methyltransferase / 2-methoxy-6-polyprenyl-1,4-benzoquinol methylase: ubiE (CpP54B96_0305).

## Further reactions
  2-Methoxy-6-all-trans-polyprenyl-1,4-benzoquinol => 5-Methoxy-2-methyl-3-(all-trans-polyprenyl)benzene-1,4-diol. S-Adenosyl-L-methionine + 2-Methoxy-6-all-trans-polyprenyl-1,4-benzoquinol <=> S-Adenosyl-L-homocysteine + 5-Methoxy-2-methyl-3-(all-trans-polyprenyl)benzene-1,4-diol (R09737, EC 2.1.1.201). Catalysed by demethylmenaquinone methyltransferase / 2-methoxy-6-polyprenyl-1,4-benzoquinol methylase: ubiE.
  2-Polyprenyl-6-methoxy-1,4-benzoquinone + S-Adenosyl-L-methionine <=> 2-Polyprenyl-3-methyl-6-methoxy-1,4-benzoquinone + S-Adenosyl-L-homocysteine (R08774). Catalysed by demethylmenaquinone methyltransferase / 2-methoxy-6-polyprenyl-1,4-benzoquinol methylase: ubiE.

## Compounds on the reference map, across all species
L-Tyrosine; 4-Hydroxybenzoate; p-Coumaroyl-CoA; Chorismate; Geranyl diphosphate; Geranylgeranyl diphosphate; Ubiquinol; trans-Cinnamate; Homogentisate; 4-Coumarate; Menaquinone; Isochorismate; 3-(4-Hydroxyphenyl)pyruvate; Phylloquinone; alpha-Tocopherol; gamma-Tocopherol; 2-Succinylbenzoate; 4-Hydroxybenzoyl-CoA; 2-Succinylbenzoyl-CoA; Phylloquinol; 1,4-Dihydroxy-2-naphthoate; (R)-3-(4-Hydroxyphenyl)lactate; 4-(beta-D-Glucosyloxy)benzoate; all-trans-Nonaprenyl diphosphate; Phytyl diphosphate; 2-Polyprenylphenol; (1R,6R)-6-Hydroxy-2-succinylcyclohexa-2,4-diene-1-carboxylate; Menaquinol; all-trans-Polyprenyl diphosphate; 4-Hydroxy-3-polyprenylbenzoate; Vitamin K1 epoxide; Spirodilactone; Geranylhydroquinone; 2-Phytyl-1,4-naphthoquinone; delta-Tocopherol; beta-Tocopherol; alpha-Tocotrienol; beta-Tocotrienol; gamma-Tocotrienol; delta-Tocotrienol; 1,4-Dihydroxy-2-naphthoyl-CoA; 2-Methyl-6-phytylquinol; 2,3-Dimethyl-5-phytylquinol; 2-Succinyl-5-enolpyruvyl-6-hydroxy-3-cyclohexene-1-carboxylate; Plastoquinol-9; Futalosine; Dehypoxanthine futalosine; Cyclic dehypoxanthine futalosine; 1,4-Dihydroxy-6-naphthoate; Shikonin; 2-Polyprenyl-6-hydroxyphenol; 2-Polyprenyl-6-methoxyphenol; 3,4-Dihydroxy-5-polyprenylbenzoate; 3-Methoxy-4-hydroxy-5-polyprenylbenzoate; 2-Methyl-6-solanyl-1,4-benzoquinol; Geranyl-hydroxybenzoate; 3''-Hydroxy-geranylhydroquinone; Deoxyshikonin; Dihydroechinofuran; Dihydroshikonofuran; Demethylmenaquinol; 2-Methoxy-6-all-trans-polyprenyl-1,4-benzoquinol; 5-Methoxy-2-methyl-3-(all-trans-polyprenyl)benzene-1,4-diol; 2,3-Epoxymenaquinone; 6-Geranylgeranyl-2-methylbenzene-1,4-diol; 6-Geranylgeranyl-2,3-dimethylbenzene-1,4-diol; 3-[(1-Carboxyvinyl)oxy]benzoate; 6-Amino-6-deoxyfutalosine; Demethylphylloquinol; 3-Demethylubiquinol; 2-Carboxy-1,4-naphthoquinone

## Related pathways
  Oxidative phosphorylation; Phenylalanine, tyrosine and tryptophan biosynthesis; Terpenoid backbone biosynthesis
